newOryzae (nachonase/corOryzae), a genome-scale metabolic model of an organism or community that the file does not name: subsystems with one or two reactions

- 2 h2o + indole-3-acetonitrile => indole-3-acetate + nh3 in the cytosol. 3-indoleacetonitrile aminohydrolase (EC 3.5.5.1), encoded by OAory_01050100 or OAory_01062770. Included by getModelFromHomology
- (s)-3-hydroxybutanoyl-coa => h2o + crotonoyl-coa in the cytosol. (S)-3-hydroxybutanoyl-CoA hydro-lyase (EC 4.2.1.17), encoded by OAory_01091820. Included by getModelFromHomology
Subsystem: Tryptophan metabolism

- 2-hydroxyphenylacetate + atp + CoA => 2-hydroxyphenylacetyl-coa + amp + diphosphate in the peroxisome. 2-hydroxyphenylacetate:CoA ligase (EC 6.2.1.30), encoded by OAory_01077680. Included by getModelFromHomology
Subsystem: Penicillin biosynthesis

- h2o + melibiose => alpha-d-glucose + d-galactose in the extracellular. Alpha-galactosidase (EC 3.2.1.22), encoded by OAory_01011990 or OAory_01023980 or OAory_01055690. Included by getModelFromHomology
Subsystem: Galactose/Galactitol metabolism

- h2o + o2 + d-aspartate => h2o2 + nh3 + oxaloacetate in the cytosol. D-aspartate oxidase (EC 1.4.3.1), encoded by OAory_01032340 or OAory_01080310. Included by getModelFromHomology
- l-asparagine => l-aspartate + nh3 in the cytosol. Asparaginase (EC 3.5.1.1), encoded by OAory_01007030 or OAory_01064730. Included by getModelFromHomology
Subsystem: Alanine/aspartate and asparagine metabolism

- protoporphyrinogen [cytosol] + o2 [mitochondria] => h2o [mitochondria] + protoporphyrin [mitochondria]. Protoporphyrinogen oxidase (EC 1.3.3.4), encoded by OAory_01079970 or OAory_01110550. Included by getModelFromHomology
- heme b + apocytochrome c => cytochrome c in the mitochondria. Cytochrome c1 heme lyase (EC 4.4.1.17), encoded by OAory_01022030 or OAory_01029830. Included by getModelFromHomology
Subsystem: Porphyrin and Chrophyll metabolism

- fmn => phosphate + riboflavin in the cytosol. Acid phosphatase (EC 3.1.3.2), encoded by OAory_01044200 or OAory_01046650. Included by getModelFromHomology
- fmn => phosphate + riboflavin in the extracellular. Acid phosphatase (EC 3.1.3.2), encoded by OAory_01050180 or OAory_01088400 or OAory_01089830. Included by getModelFromHomology
Subsystem: Riboflavin, FMN and FAD metabolism

- biotinyl-5'-amp + apo-[carboxylase] => amp + holo-[carboxylase] in the cytosol. Biotin holocarboxylase synthetase/biotin-protein ligase (EC 6.3.4.9, 6.3.4.10, 6.3.4.11, 6.3.4.15), encoded by OAory_01093210. Included by getModelFromHomology
- 8-amino-7-oxononanoate + s-adenosyl-l-methionine => 7,8-diaminononanoate + s-adenosyl-4-methylthio-2-oxobutanoate in the mitochondria. Adenosylmethionine-8-amino-7-oxononanoate transaminase (EC 2.6.1.62), encoded by OAory_01005370 or OAory_01014270 or OAory_01041840 or OAory_01114300. Included by getModelFromHomology
Subsystem: Biotin Metabolism

- l-tyrosine + o2 => h2o + l-dopaquinone in the cytosol. Tyrosinase (EC 1.14.18.1), encoded by OAory_01021400 or OAory_01026170 or OAory_01036840 or OAory_01042150 or OAory_01067700 or OAory_01077770 or OAory_01086070 or OAory_01105320. Included by getModelFromHomology
- l-tyrosine + o2 => h2o + l-dopaquinone in the extracellular. Tyrosinase (EC 1.14.18.1), encoded by OAory_01021400 or OAory_01036840 or OAory_01077770 or OAory_01086070 or OAory_01105320 or OAory_01107480 or OAory_01112970. Included by getModelFromHomology
Subsystem: Melanin biosynthesis

- citrate + CoA => acetyl-coa + h2o + oxaloacetate in the cytosol. acetyl-CoA:oxaloacetate C-acetyltransferase (thioester-hydrolysing) (EC 2.3.3.1, 2.3.3.16, 2.3.3.3), encoded by OAory_01048980 or OAory_01081610. Included by getModelFromHomology Closed in the default model.
Subsystem: Citrate cycle (TCA cycle)

- citrate + CoA => acetyl-coa + h2o + oxaloacetate in the cytosol. acetyl-CoA:oxaloacetate C-acetyltransferase (thioester-hydrolysing) (EC 2.3.3.1, 2.3.3.16, 2.3.3.3), encoded by OAory_01048980 or OAory_01081610. Included by getModelFromHomology Closed in the default model.
- atp + d-glycerate => 3-phospho-d-glycerate + adp in the cytosol. ATP:(R)-glycerate 3-phosphotransferase (EC 2.7.1.31), encoded by OAory_01090050. Included by getModelFromHomology
Subsystem: Glyoxylate and dicarboxylate metabolism

- nadh + salicylate => co2 + h2o + nad(+) + catechol in the cytosol. salicylate,NADH:oxygen oxidoreductase (1-hydroxylating, decarboxylating) (EC 1.14.13.1), encoded by OAory_01028770 or OAory_01043690 or OAory_01044940 or OAory_01086220. Included by getModelFromHomology
Subsystem: Dioxin degradation

- nadh + salicylate => co2 + h2o + nad(+) + catechol in the cytosol. salicylate,NADH:oxygen oxidoreductase (1-hydroxylating, decarboxylating) (EC 1.14.13.1), encoded by OAory_01028770 or OAory_01043690 or OAory_01044940 or OAory_01086220. Included by getModelFromHomology
Subsystem: Polycyclic aromatic hydrocarbon degradation

- nadh + salicylate => co2 + h2o + nad(+) + catechol in the cytosol. salicylate,NADH:oxygen oxidoreductase (1-hydroxylating, decarboxylating) (EC 1.14.13.1), encoded by OAory_01028770 or OAory_01043690 or OAory_01044940 or OAory_01086220. Included by getModelFromHomology
Subsystem: Naphthalene degradation

- d-ribose 5-phosphate => d-ribulose 5-phosphate in the cytosol. D-ribose-5-phosphate aldose-ketose-isomerase (EC 5.3.1.6), encoded by OAory_01024400. Included by getModelFromHomology
Subsystem: Carbon fixation in photosynthetic organisms

- h2o + palmitoyl-coa => CoA + hexadecanoic acid in the cytosol. palmitoyl-CoA hydrolase (EC 3.1.2.2, 3.1.2.22), encoded by OAory_01078870. Included by getModelFromHomology
- nadph + (2e)-octadecenoyl-coa => nadp(+) + stearoyl-coa in the cytosol. octadecanoyl-CoA:NADP+ trans-2-oxidoreductase (EC 1.3.1.38, 1.3.1.93), encoded by OAory_01056990. Included by getModelFromHomology
Subsystem: Biosynthesis of unsaturated fatty acids

- nadph + cyclohexanone => h2o + nadp(+) + epsilon-caprolactone in the cytosol. Cyclohexanone,NADPH:oxygen oxidoreductase (6-hydroxylating 1,2-lactonizing) (EC 1.14.13.22), encoded by OAory_01090110 or OAory_01093530. Included by getModelFromHomology
Subsystem: Caprolactam degradation

- nadh + tyramine => h2o + nad(+) + dopamine in the cytosol. Monophenol,L-dopa:oxygen oxidoreductase (EC 1.14.13.-, 1.14.18.1), encoded by OAory_01067700. Included by getModelFromHomology
Subsystem: Isoquinoline alkaloid biosynthesis

- (s)-3-hydroxybutanoyl-coa => h2o + crotonoyl-coa in the cytosol. (S)-3-hydroxybutanoyl-CoA hydro-lyase (EC 4.2.1.17), encoded by OAory_01091820. Included by getModelFromHomology
- 2-oxoglutarate + n6,n6,n6-trimethyl-l-lysine => co2 + succinate + 3-hydroxy-n6,n6,n6-trimethyl-l-lysine in the cytosol. N6,N6,N6-Trimethyl-L-lysine,2-oxoglutarate:oxygen oxidoreductase (3-hydroxylating) (EC 1.14.11.8), encoded by OAory_01111090. Included by getModelFromHomology
Subsystem: Lysine degradation

- (s)-3-hydroxybutanoyl-coa => h2o + crotonoyl-coa in the cytosol. (S)-3-hydroxybutanoyl-CoA hydro-lyase (EC 4.2.1.17), encoded by OAory_01091820. Included by getModelFromHomology
- nadp(+) + 3-hydroxypropanoate => nadph + 3-oxopropanoate in the cytosol. 3-hydroxypropionate:NADP+ oxidoreductase (EC 1.1.1.-, 1.1.1.298), encoded by OAory_01032260 or OAory_01072310. Included by getModelFromHomology
Subsystem: Carbon fixation pathways in prokaryotes

- h2o + leukotriene a4 => leukotriene b4 in the cytosol. (7E,9E,11Z,14Z)-(5S,6S)-5,6-Epoxyicosa-7,9,11,14-tetraenoate hydrolase (EC 3.3.2.6), encoded by OAory_01095050. Included by getModelFromHomology
Subsystem: Arachidonic acid metabolism

- propionyl-coa + choloyl-coa => CoA + 3alpha,7alpha,12alpha-trihydroxy-5beta-24-oxocholestanoyl-coa in the cytosol. 3alpha,7alpha,12alpha-trihydroxy-5beta-cholanoyl-CoA:propanoyl-CoA C-acyltransferase; (EC 2.3.1.176), encoded by OAory_01030600 or OAory_01054550. Included by getModelFromHomology
Subsystem: Primary bile acid biosynthesis

- h2o + cis-4-carboxymethylenebut-2-en-4-olide => 2-maleylacetate in the cytosol. 4-Carboxymethylenebut-2-en-4-olide lactonohydrolase (EC 3.1.1.45), encoded by OAory_01046990 or OAory_01080910 or OAory_01113040. Included by getModelFromHomology
- h2o + chloroacetic acid => glycolate + hydrochloric acid in the cytosol. Chloroacetic acid halidohydrolase (EC 3.8.1.2, 3.8.1.3), encoded by OAory_01094860. Included by getModelFromHomology
Subsystem: Chlorocyclohexane and chlorobenzene degradation

- atp + selenate => diphosphate + adenylylselenate in the cytosol. ATP:selenate adenylyltransferase (EC 2.7.7.4), encoded by OAory_01099160. Included by getModelFromHomology
Subsystem: Selenocompound metabolism

- h2o + chloroacetic acid => glycolate + hydrochloric acid in the cytosol. Chloroacetic acid halidohydrolase (EC 3.8.1.2, 3.8.1.3), encoded by OAory_01094860. Included by getModelFromHomology
Subsystem: Chloroalkane and chloroalkene degradation

- g00005 + gdp-d-mannose => gdp + g10526 in the cytosol. GDP-mannose:glycolipid 1,2-alpha-D-mannosyltransferase (EC 2.4.1.131), encoded by OAory_01110640. Included by getModelFromHomology
Subsystem: Various types of N-glycan biosynthesis

- 2 s-adenosyl-l-methionine + protein n6-(octanoyl)lysine + 2 sulfur donor => 2 l-methionine + 2 5'-deoxyadenosine + protein n6-(lipoyl)lysine in the cytosol. protein N6-(octanoyl)lysine:sulfur sulfurtransferase (EC 2.8.1.8), encoded by OAory_01099200. Included by getModelFromHomology
Subsystem: Lipoic acid metabolism

- torulene => 3-methyl-2-butenal + 4'-apo-beta,psi-caroten-4'-al in the cytosol. torulene:oxygen 4',5'-oxidoreductase (bond-cleaving) (EC 1.13.11.59), encoded by OAory_01028690 or OAory_01105490. Included by getModelFromHomology
Subsystem: Carotenoid biosynthesis

- atp + 5-fluorouridine monophosphate => adp + 5-fluorouridine diphosphate in the cytosol. ATP:5-fluorouridine-monophosphate phosphotransferase (EC 2.7.4.14), encoded by OAory_01031450. Included by getModelFromHomology
Subsystem: Drug metabolism - other enzymes

- cordycepin [cytosol] <=> cordycepin [extracellular]. cordycepin permease, no gene assigned. additional rxns from iNR1329 model
Subsystem: Artificial reactions

- d-arabinitol + nad(+) <=> d-xylulose + nadh in the cytosol. D-arabinitol 4-dehydrogenase (EC 1.1.1.11), encoded by OAory_01004770 or OAory_01025460 or OAory_01048930 or OAory_01102070. Included by getModelFromHomology
Subsystem: L-Arabinose/Arabitol and D-Xylose/D,L-Xylulose/Xylitol metabolism

- d-galactose + nad(+) => d-galactono-1,4-lactone + nadh in the cytosol. Galactose 1-dehydrogenase (EC 1.1.1.48), encoded by OAory_01084590 or OAory_01099070. Included by getModelFromHomology
Subsystem: Galactonic acid/Galactonate metabolism

- gdp-mannose => gdp + 1,4-beta-d-mannan in the cytosol. UDP-glucose glycoprotein glucosyltransferase (EC 2.4.1.-), encoded by OAory_01091680. Included by getModelFromHomology
Subsystem: Mannose/Mannitol, Fructose and Sorbose/Sorbitol metabolism

- alpha,alpha-trehalose <=> maltose in the cytosol. Trehalose synthase (EC 5.4.99.16), encoded by OAory_01047200. Included by getModelFromHomology
Subsystem: Disaccharide metabolism (Trehalose, Maltose, Lactose)

- h2o + 5,6-dihydrouracil => n-carbamoyl-beta-alanine in the cytosol. Dihydropyrimidinase (EC 3.5.2.2), encoded by OAory_01037580 or OAory_01048890. Included by getModelFromHomology
- n-carbamoyl-beta-alanine => beta-alanine + co2 + nh3 in the cytosol. Beta-alanine synthase (EC 3.5.1.6), encoded by OAory_01004540 or OAory_01063330. Included by getModelFromHomology
Subsystem: Beta-alanine metabolism

- glutathione + l-alanine => l-cysteinylglycine + l-gamma-glutamyl-l-alanine in the cytosol. Gamma-glutamyltranspeptidase (EC 2.3.2.2), encoded by OAory_01012320 or OAory_01027130 or OAory_01051860 or OAory_01067730. Included by getModelFromHomology
- glutathione + rx => oxidized glutathione + hx in the cytosol. Glutathione S-transferase (EC 2.5.1.18), encoded by OAory_01005630 or OAory_01010430 or OAory_01023960 or OAory_01025540 or OAory_01045150 or OAory_01045260 or OAory_01047740 or OAory_01057780 or OAory_01061170 or OAory_01073910 or OAory_01076010 or OAory_01082880 or OAory_01086450. Included by getModelFromHomology
Subsystem: Glutathione biosynthesis

- h2o + sterol ester => ergosterol + 0.0051 hexadecenoate + 0.5573 linolenate + 0.1534 oleate + 0.272 palmitate + 0.0304 stearate + 0.0404 octadecatrienoic acid in the cytosol. Triglyceride lipase-cholesterol esterase (EC 3.1.1.13), encoded by OAory_01098030. Included by getModelFromHomology
Subsystem: Ergosterol esters metabolism

- 2 acetyl-coa <=> CoA + acetoacetyl-coa in the peroxisome. Acetyl-CoA-acetyltransferase (EC 2.3.1.9), encoded by OAory_01044150 or OAory_01047130. Included by getModelFromHomology
Subsystem: Mevalonate pathway

- 5,10-methylenetetrahydrofolate + 3-methyl-2-oxobutanoate => tetrahydrofolate + 2-dehydropantoate in the cytosol. 3-methyl-2-oxobutanoate hydroxymethyltransferase (EC 2.1.2.11), encoded by OAory_01011330 or OAory_01109660. Included by getModelFromHomology
- 2-dehydropantoate + nadph => nadp(+) + (r)-pantoate in the mitochondria. Ketol-acid reductoisomerase (EC 1.1.1.169), encoded by OAory_01019170. Included by getModelFromHomology
Subsystem: Coenzyme A and pantothenate biosynthesis

- d-glyceraldehyde 3-phosphate + d-ribulose 5-phosphate => phosphate + pyridoxal 5'-phosphate in the cytosol. Pyridoxal 5-phosphate synthase (EC 4.-.-.-), encoded by OAory_01020390. Included by getModelFromHomology
Subsystem: Vitamin B6 Metabolism

- carnitine [mitochondria] + o-acetylcarnitine [cytosol] => carnitine [cytosol] + o-acetylcarnitine [mitochondria]. Carnitine carrier, encoded by OAory_01046950. Included by getModelFromHomology
Subsystem: Carnitine shuttle